Tetrahydrobiopterin metabolism in Campylobacter jejuni subsp jejuni LMG 9081
Subsystem of AGORA2 Campylobacter jejuni subsp jejuni LMG 9081, a genome-scale metabolic model of Campylobacter jejuni subsp jejuni LMG 9081, version 2.01. It holds 3 reactions and 3 genes.

- 6,7-dihydrobiopterin + H+ + NADH → NAD+ + 5,6,7,8-tetrahydrobiopterin in the cytosol. 6, 7-Dihydropteridine Reductase (EC 1.5.1.34), encoded by CJE139_RS03040 or CJE139_RS03035.
- GTP + H2O → 7,8-dihydroneopterin 3-triphosphate(4-) + Formate + H+ in the cytosol. GTP Cyclohydrolase I (EC 3.5.4.16), encoded by 889248.3.103_1.peg.
- 6,7-dihydrobiopterin + H+ + NADPH → NADP+ + 5,6,7,8-tetrahydrobiopterin in the cytosol. NADPH:6, 7-Dihydropteridine Oxidoreductase Ec:1.5.1.34, encoded by CJE139_RS03035 or CJE139_RS03040.